The Consensus Genome-Scale Metabolic Model of Yeast (hongzhonglu/digital_cell_course): Dipeptidases
Organism: Saccharomyces cerevisiae S288C
12 reactions and 3 genes.

1. Methionine aminopeptidase 2 (MAP 2) (MetAP 2) (EC 3.4.11.18) (Peptidase M) (r_4156)
   H2O + Met-Ala ⇌ L-methionine + L-alanine  (vacuole)
   Genes: MAP2 [YBL091C] or MAP1 [YLR244C]
   Note: added after new annotation (PR #142)

2. Vacuolar aminopeptidase 1 (EC 3.4.11.22) (Aminopeptidase yscI) (Leucine aminopeptidase IV) (LAPIV) (Lysosomal aminopeptidase III) (Polypeptidase) (Vacuolar aminopeptidase I) (r_4203)
   H2O + Ala-Gly ⇌ L-alanine + L-glycine  (vacuole)
   Genes: APE1 [YKL103C]
   Note: added after new annotation (PR #142)

3. Vacuolar aminopeptidase 1 (EC 3.4.11.22) (Aminopeptidase yscI) (Leucine aminopeptidase IV) (LAPIV) (Lysosomal aminopeptidase III) (Polypeptidase) (Vacuolar aminopeptidase I) (r_4204)
   H2O + Ala-Leu ⇌ L-leucine + L-alanine  (vacuole)
   Genes: APE1 [YKL103C]
   Note: added after new annotation (PR #142)

4. dipeptidase (r_4362), EC 3.4.13.18
   H2O + Gly-Met → L-methionine + L-glycine  (vacuole)
   Note: added after the Biolog update (PR #149); rhea:37323;Gly-Met_N Source

5. dipeptidase (r_4386), EC 3.4.13.18
   H2O + Ala-Asp → L-aspartate + L-alanine  (vacuole)
   Note: added after the Biolog update (PR #149); rhea:37267;Ala-Asp_N Source

6. L-alanyl-gamma-L-glutamate peptidase (r_4409), EC 3.4.13.18
   H2O + Ala-Glu → L-glutamate + L-alanine  (vacuole)
   Note: added after the Biolog update (PR #149); rhea:29335;Ala-Glu_N Source

7. cytosol nonspecific dipeptidase (r_4414), EC 3.4.13.18
   H2O + Ala-Gln → L-glutamine + L-alanine  (vacuole)
   Note: added after the Biolog update (PR #149); rhea:37275;Ala-Gln_N Source

8. Cytosol non-specific dipeptidase (r_4415), EC 3.4.13.18
   H2O + Ala-His → L-histidine + L-alanine  (vacuole)
   Note: added after the Biolog update (PR #149); rhea:37283;Ala-His_N Source

9. Cytosol non-specific dipeptidase (r_4416), EC 3.4.13.18
   H2O + Ala-Thr → L-alanine + L-threonine  (vacuole)
   Note: added after the Biolog update (PR #149); rhea:37299;Ala-Thr_N Source

10. Cytosol non-specific dipeptidase (r_4417), EC 3.4.13.18
   H2O + Gly-Asn → L-asparagine + L-glycine  (vacuole)
   Note: added after the Biolog update (PR #149); rhea:37307;Gly-Asn_N Source

11. Cytosol non-specific dipeptidase (r_4418), EC 3.4.13.18
   H2O + Gly-Gln → L-glutamine + L-glycine  (vacuole)
   Note: added after the Biolog update (PR #149); rhea:37315;Gly-Gln_N Source

12. cytosol nonspecific dipeptidase (r_4439), EC 3.4.13.18
   H2O + Gly-Glu → L-glutamate + L-glycine  (vacuole)
   Note: added after the Biolog update (PR #149); rhea:36463;Gly-Glu_N Source